One subsystem of mbry_drift_model_from_modelseed (xinlia/BuildGEM), a genome-scale metabolic model of Methylocystis bryophila: 31 reactions and 26 genes.
The model file names no subsystems; reactions are grouped by the subsystem or pathway that their identifiers have in BiGG, VMH, KEGG or MetaCyc, so a group may be only a fragment of its pathway.

1. ATP:CMP phosphotransferase, EC 2.7.4.14, 2.7.4.25
   ATP + CMP + H+ <=> ADP + CDP  (cytosol)
   Genes: BDV40632.1

2. ATP:CDP phosphotransferase, EC 2.7.4.6
   ATP + CDP <=> ADP + CTP  (cytosol)
   Genes: BDV40647.1

3. CTP aminohydrolase, EC 3.5.4.13
   H2O + CTP + H+ => NH3 + UTP  (cytosol)
   Genes: BDV40287.1 or BDV38324.1

4. Uridine triphosphate pyrophosphohydrolase, EC 3.6.1.19, 3.6.1.8
   H2O + UTP => PPi + 2 H+ + UMP  (cytosol)
   Genes: BDV39485.1

5. Uridine 5'-monophosphate phosphohydrolase, EC 3.1.3.5
   H2O + UMP => Phosphate + Uridine  (cytosol)
   Genes: BDV39084.1 or BDV39599.1 or BDV36775.1 or BDV38051.1

6. ATP:UMP phosphotransferase, EC 2.7.4.14, 2.7.4.22, 2.7.4.4
   ATP + H+ + UMP <=> ADP + UDP  (cytosol)
   Genes: BDV39361.1

7. UTP:L-glutamine amido-ligase (ADP-forming), EC 6.3.4.2
   H2O + ATP + L-Glutamine + UTP => ADP + Phosphate + L-Glutamate + CTP + 2 H+  (cytosol)
   Genes: BDV37787.1

8. CTP diphosphohydrolase (diphosphate-forming), EC 3.6.1.-, 3.6.1.65, 3.6.1.8
   H2O + CTP => PPi + CMP + 2 H+  (cytosol)
   Genes: BDV39485.1

9. UTP:ammonia ligase(ADP-forming), EC 6.3.4.2
   ATP + NH3 + UTP => ADP + Phosphate + CTP + 2 H+  (cytosol)
   Genes: BDV37787.1

10. ATP:UDP phosphotransferase, EC 2.7.4.6
   ATP + UDP <=> ADP + UTP  (cytosol)
   Genes: BDV40647.1

11. ATP:2'-deoxy-5-hydroxymethylcytidine-5'-diphosphate phosphotransferase, EC 2.7.4.6
   ATP + 2'-Deoxy-5-hydroxymethylcytidine-5'-diphosphate => ADP + 2'-Deoxy-5-hydroxymethylcytidine-5'-triphosphate  (cytosol)
   Genes: BDV40647.1

12. ATP:dCMP phosphotransferase, EC 2.7.4.14, 2.7.4.25
   ATP + H+ + dCMP <=> ADP + dCDP  (cytosol)
   Genes: BDV40632.1

13. ATP:dCDP phosphotransferase, EC 2.7.4.6
   ATP + dCDP <=> ADP + dCTP  (cytosol)
   Genes: BDV40647.1

14. dCTP aminohydrolase, EC 3.5.4.13
   H2O + H+ + dCTP => NH3 + dUTP  (cytosol)
   Genes: BDV40287.1 or BDV38324.1

15. ATP:dUDP phosphotransferase, EC 2.7.4.6
   ATP + dUDP <=> ADP + dUTP  (cytosol)
   Genes: BDV40647.1

16. dUTP nucleotidohydrolase, EC 3.6.1.19, 3.6.1.23
   H2O + dUTP => PPi + 2 H+ + dUMP  (cytosol)
   Genes: BDV40796.1

17. ATP:dUMP phosphotransferase, EC 2.7.4.4, 2.7.4.9
   ATP + H+ + dUMP <=> ADP + dUDP  (cytosol)
   Genes: BDV39519.1

18. 2'-Deoxyuridine 5'-monophosphate phosphohydrolase, EC 3.1.3.5
   H2O + dUMP => Phosphate + Deoxyuridine  (cytosol)
   Genes: BDV39084.1 or BDV39599.1 or BDV39599.1 or BDV36775.1 or BDV38051.1

19. 5,10-Methylenetetrahydrofolate:dUMP C-methyltransferase, EC 2.1.1.45
   5-10-Methylenetetrahydrofolate + dUMP => dTMP + Dihydrofolate  (cytosol)
   Genes: BDV40018.1

20. Thymidylate 5'-phosphohydrolase, EC 3.1.3.35, 3.1.3.5
   H2O + dTMP => Phosphate + Thymidine  (cytosol)
   Genes: BDV36775.1 or BDV38051.1 or BDV39084.1 or BDV39599.1

21. ATP:dTMP phosphotransferase, EC 2.7.4.12, 2.7.4.13, 2.7.4.9
   ATP + H+ + dTMP <=> ADP + dTDP  (cytosol)
   Genes: BDV39519.1

22. ATP:dTDP phosphotransferase, EC 2.7.4.6
   ATP + dTDP <=> ADP + TTP  (cytosol)
   Genes: BDV40647.1

23. 2'-Deoxycytidine 5'-monophosphate phosphohydrolase, EC 3.1.3.-, 3.1.3.5
   H2O + dCMP => Phosphate + Deoxycytidine  (cytosol)
   Genes: BDV39599.1 or BDV39084.1 or BDV36775.1 or BDV38051.1

24. Orotidine-5'-phosphate:diphosphate phospho-alpha-D-ribosyl-transferase, EC 2.4.2.10
   PRPP + Orotate => PPi + H+ + Orotidylic acid  (cytosol)
   Genes: BDV37764.1

25. orotidine-5'-phosphate carboxy-lyase (UMP-forming), EC 4.1.1.23
   H+ + Orotidylic acid => CO2 + UMP  (cytosol)
   Genes: BDV40353.1

26. (S)-Dihydroorotate amidohydrolase, EC 3.5.2.3
   H2O + S-Dihydroorotate <=> H+ + N-Carbamoyl-L-aspartate  (cytosol)
   Genes: BDV36791.1 or BDV40808.1

27. Cytidine-5'-monophosphate phosphohydrolase, EC 3.1.3.5, 3.1.3.91
   H2O + CMP => Phosphate + Cytidine  (cytosol)
   Genes: BDV39084.1 or BDV36775.1 or BDV38051.1 or BDV39599.1

28. P1,P4-bis(5'-uridyl)-tetraphosphate uridylohydrolase, EC 3.6.1.17
   H2O + UppppU => UTP + H+ + UMP  (cytosol)
   Genes: BDV40238.1

29. hydrogen-carbonate:L-glutamine amido-ligase (ADP-forming, carbamate-phosphorylating), EC 6.3.5.5
   H2O + 2 ATP + L-Glutamine + H2CO3 => 2 ADP + Phosphate + L-Glutamate + 2 H+ + Carbamoylphosphate  (cytosol)
   Genes: BDV38272.1 and BDV40050.1

30. Carbamoyl-phosphate:L-aspartate carbamoyltransferase, EC 2.1.3.2
   L-Aspartate + Carbamoylphosphate => Phosphate + H+ + N-Carbamoyl-L-aspartate  (cytosol)
   Genes: BDV40635.1

31. NADPH:oxidized-thioredoxin oxidoreductase, EC 1.6.4.5, 1.8.1.9
   NADPH + H+ + trdox <=> NADP + trdrd  (cytosol)
   Genes: BDV38493.1 or BDV37606.1 or BDV39432.1 or BDV39433.1

Subsystem: Pyrimidine metabolism